# Cardiolipin Biosynthesis CL(16:0/17:0/19:0/i-19:0) (SMP0301857)

Organism: Mus musculus
Category: Metabolite Pathway / Metabolic

## Summary
Cardiolipin (CL) is an important component of the inner mitochondrial membrane where it constitutes about 20% of the total lipid composition. It is essential for the optimal function of numerous enzymes that are involved in mitochondrial energy metabolism (Wikipedia). Cardiolipin biosynthesis occurs mainly in the mitochondria, but there also exists an alternative synthesis route for CDP-diacylglycerol that takes place in the endoplasmic reticulum. This second route may supplement this pathway. All membrane-localized enzymes are coloured dark green in the image. First, dihydroxyacetone phosphate (or glycerone phosphate) from glycolysis is used by the cytosolic enzyme glycerol-3-phosphate dehydrogenase [NAD(+)] to synthesize sn-glycerol 3-phosphate. Second, the mitochondrial outer membrane enzyme glycerol-3-phosphate acyltransferase esterifies an acyl-group to the sn-1 position of sn-glycerol 3-phosphate to form 1-acyl-sn-glycerol 3-phosphate (lysophosphatidic acid or LPA). Third, the enzyme 1-acyl-sn-glycerol-3-phosphate acyltransferase converts LPA into phosphatidic acid (PA or 1,2-diacyl-sn-glycerol 3-phosphate) by esterifying an acyl-group to the sn-2 position of the glycerol backbone. PA is then transferred to the inner mitochondrial membrane to continue cardiolipin synthesis. Fourth, magnesium-dependent phosphatidate cytidylyltransferase catalyzes the conversion of PA into CDP-diacylglycerol. Fifth, CDP-diacylglycerol--glycerol-3-phosphate 3-phosphatidyltransferase synthesizes phosphatidylglycerophosphate (PGP). Sixth, phosphatidylglycerophosphatase and protein-tyrosine phosphatase dephosphorylates PGP to form phosphatidylglycerol (PG). Last, cardiolipin synthase catalyzes the synthesis of cardiolipin by transferring a phosphatidyl group from a second CDP-diacylglycerol to PG. It requires a divalent metal cation cofactor.

## References
PMID 3027100, PMID 3755721, PMID 3015943, PMID 1721057, PMID 16682971, PMID 16141072